Nicotinate and nicotinamide metabolism in Lactobacillus crispatus
Subsystem of Lactobacillus crispatus strain UMNLC14 (Tjmoutinho/Lactobacillus), a genome-scale metabolic model of Lactobacillus crispatus. It holds 7 reactions and 6 genes.
The model file names no subsystems; reactions are grouped by the subsystem or pathway that their identifiers have in BiGG, VMH, KEGG or MetaCyc, so a group may be only a fragment of its pathway.

reaction | equation | compartment | EC | gene rule | PMID
rxn00938_c: Nicotinamide amidohydrolase | H2O + Nicotinamide → NH3 + Niacin | cytosol | 3.5.1.19, 3.5.1.4 | 47770__SBML_DOTOSBML_DOT__peg_._399 | -
rxn01265_c: Nicotinate D-ribonucleotide:diphosphate phosphoribosyltransferase | PPi + Nicotinate ribonucleotide ⇌ PRPP + Niacin | cytosol | 2.4.2.11 | 47770__SBML_DOTOSBML_DOT__peg_._671 | -
rxn02155_c: ATP:nicotinamide-nucleotide adenylyltransferase | ATP + Nicotinate ribonucleotide ⇌ PPi + Deamido-NAD | cytosol | 2.7.7.1, 2.7.7.18 | 47770__SBML_DOTOSBML_DOT__peg_._855 or 47770__SBML_DOTOSBML_DOT__peg_._855 | -
rxn00138_c: deamido-NAD+:ammonia ligase (AMP-forming) | ATP + NH3 + Deamido-NAD → NAD + PPi + AMP + 2 H+ | cytosol | 6.3.1.5, 6.3.5.1 | 47770__SBML_DOTOSBML_DOT__peg_._672 | -
rxn01671_c: ATP:N-ribosylnicotinamide 5'-phosphotransferase | ATP + N-Ribosylnicotinamide ⇌ ADP + H+ + Nicotinamide ribonucleotide | cytosol | 2.7.1.22 | 47770__SBML_DOTOSBML_DOT__peg_._495 | -
rxn00105_c: ATP:nicotinamide-nucleotide adenylyltransferase | ATP + Nicotinamide ribonucleotide ⇌ NAD + PPi | cytosol | 2.7.7.1, 2.7.7.18 | 47770__SBML_DOTOSBML_DOT__peg_._855 | -
rxn00077_c: ATP:NAD+ 2'-phosphotransferase | ATP + NAD ⇌ NADP + ADP + H+ | cytosol | 2.7.1.23 | 47770__SBML_DOTOSBML_DOT__peg_._1103 | -